Cardiolipin Biosynthesis CL(18:0/14:0/22:6(4Z,7Z,10Z,13Z,16Z,19Z)/18:1(9Z)) (SMP0212012)

Organism: Homo sapiens
Category: Metabolite Pathway / Metabolic

Summary:
Cardiolipin (CL) is an important component of the inner mitochondrial membrane where it constitutes about 20% of the total lipid composition. It is essential for the optimal function of numerous enzymes that are involved in mitochondrial energy metabolism (Wikipedia). Cardiolipin biosynthesis occurs mainly in the mitochondria, but there also exists an alternative synthesis route for CDP-diacylglycerol that takes place in the endoplasmic reticulum. This second route may supplement this pathway. All membrane-localized enzymes are coloured dark green in the image. First, dihydroxyacetone phosphate (or glycerone phosphate) from glycolysis is used by the cytosolic enzyme glycerol-3-phosphate dehydrogenase [NAD(+)] to synthesize sn-glycerol 3-phosphate. Second, the mitochondrial outer membrane enzyme glycerol-3-phosphate acyltransferase esterifies an acyl-group to the sn-1 position of sn-glycerol 3-phosphate to form 1-acyl-sn-glycerol 3-phosphate (lysophosphatidic acid or LPA). Third, the enzyme 1-acyl-sn-glycerol-3-phosphate acyltransferase converts LPA into phosphatidic acid (PA or 1,2-diacyl-sn-glycerol 3-phosphate) by esterifying an acyl-group to the sn-2 position of the glycerol backbone. PA is then transferred to the inner mitochondrial membrane to continue cardiolipin synthesis. Fourth, magnesium-dependent phosphatidate cytidylyltransferase catalyzes the conversion of PA into CDP-diacylglycerol. Fifth, CDP-diacylglycerol--glycerol-3-phosphate 3-phosphatidyltransferase synthesizes phosphatidylglycerophosphate (PGP). Sixth, phosphatidylglycerophosphatase and protein-tyrosine phosphatase dephosphorylates PGP to form phosphatidylglycerol (PG). Last, cardiolipin synthase catalyzes the synthesis of cardiolipin by transferring a phosphatidyl group from a second CDP-diacylglycerol to PG. It requires a divalent metal cation cofactor.

Reactions among these elements:
1. Dihydroxyacetone phosphate + NADH => Glycerol 3-phosphate + NAD; catalysed by Glycerol-3-phosphate dehydrogenase [NAD(+)], cytoplasmic (GPD1)

Proteins:
Glycerol-3-phosphate dehydrogenase [NAD(+)], cytoplasmic (GPD1, P21695); 1-Acyl-sn-glycerol-3-phosphate acyltransferase epsilon (AGPAT5, Q9NUQ2); Phosphatidate cytidylyltransferase 2 (CDS2, O95674); CDP-diacylglycerol--glycerol-3-phosphate 3-phosphatidyltransferase, mitochondrial (PGS1, Q32NB8); Phosphatidylglycerophosphatase and protein-tyrosine phosphatase 1 (PTPMT1, Q8WUK0); Cardiolipin synthase (CRLS1, Q9UJA2); Glycerol-3-phosphate acyltransferase

Genes in the diagram:
GPAM

Metabolites:
CDP-DG(18:0/14:0); CDP-DG(22:6(4Z,7Z,10Z,13Z,16Z,19Z)/18:1(9Z)); Coenzyme A; Cytidine monophosphate; Cytidine triphosphate; Dihydroxyacetone phosphate; Glycerol 3-phosphate; Heptadecanoyl-CoA; Hydrogen Ion; LysoPA(18:0/0:0); NAD; NADH; PA(18:0/14:0); PG(16:0/16:0); PGP(18:0/14:0); Phosphate; Pyrophosphate; Tetradecanoyl-CoA ; Water

References:
PMID 16678169, PMID 21173190, PMID 22409430, PMID 16460752, PMID 24549054, PMID 7772607, PMID 14702039, PMID 17974005